Alternate Carbon, Levulinate Metabolism in an organism or community that the file does not name
Subsystem of SRR9206184.asm1 (Gibbons-Lab/2021_microbiome_course_data), a genome-scale metabolic model of an organism or community that the file does not name. It holds 7 reactions and 2 genes.
The model file names no subsystems; reactions are grouped by the subsystem or pathway that their identifiers have in BiGG, VMH, KEGG or MetaCyc, so a group may be only a fragment of its pathway.

reaction | equation | compartment | EC | gene rule | PMID
Levulinate CoA ligase | 4 Oxopentanoate + ATP + CoA -> 4 Oxopentanoyl CoA + AMP + Diphosphate | cytosol | - | k141_132_23 | -
4 Oxopentanoyl CoA 4 dehydrogenase (NAD) | 4 Oxopentanoyl CoA + H+ + NADH -> 4 Hydroxypentanoyl CoA + NAD+ | cytosol | - | k141_49_77 | -
4 Hydroxypentanoyl CoA kinase | 4 Hydroxypentanoyl CoA + ATP -> 4 Phosphooxypentanoyl CoA + ADP + H+ | cytosol | - | - | -
4 (Phosphooxy pentanoyl CoA mutase | 4 Phosphooxypentanoyl CoA -> 3 Pentenoyl CoA + Phosphate | cytosol | - | - | -
4 (Phosphooxy pentanoyl CoA mutase | 3 Pentenoyl CoA <-> 2 Pentenoyl CoA | cytosol | - | - | -
4 (Phosphooxy pentanoyl CoA mutase | 2 Pentenoyl CoA + H2O -> 3-Hydroxypentoyl-CoA | cytosol | - | - | -
4 Oxopentanoyl CoA 4 dehydrogenase (NADP) | 4 Oxopentanoyl CoA + H+ + NADPH -> 4 Hydroxypentanoyl CoA + NADP+ | cytosol | - | k141_49_77 | -